Vancomycin resistance - Salmonella enterica subsp. enterica serovar Heidelberg CFSAN002069
KEGG pathway senh01502
Organism: Salmonella enterica subsp. enterica serovar Heidelberg CFSAN002069 (Prokaryotes > Bacteria > Enterobacteria > Salmonella)
Projected from a reference pathway through KEGG orthologs, so not all of it need apply to this organism.
Only part of this genome's gene assignments is listed here.
Class: Human Diseases > Drug resistance: antimicrobial

## Genes
- mraY (CFSAN002069_08600): phospho-N-acetylmuramoyl-pentapeptide-transferase [K01000; EC 2.7.8.13]
- alr (CFSAN002069_10865): alanine racemase [K01775; EC 5.1.1.1]
- CFSAN002069_22825: alanine racemase [K01775; EC 5.1.1.1]
- CFSAN002069_06940: D-alanine--D-alanine ligase [K01921; EC 6.3.2.4]
- ddl (CFSAN002069_08575): D-alanine--D-alanine ligase [K01921; EC 6.3.2.4]
- murF (CFSAN002069_08605): UDP-N-acetylmuramoyl-tripeptide--D-alanyl-D-alanine ligase [K01929; EC 6.3.2.10]
- murG (CFSAN002069_08585): UDP-diphospho-muramoylpentapeptide beta-N-acetylglucosaminyltransferase [K02563; EC 2.4.1.227]
- CFSAN002069_00965: D-alanyl-D-alanine dipeptidase [K08641; EC 3.4.13.22]
